Pseudomonas_aeruginosa_RSW8_SEED_model (liaochen1988/Source_code_for_Pseudomonas_Metabolomics_Paper): Histidine metabolism
Organism: Pseudomonas aeruginosa
20 reactions and 31 genes.
The model file names no subsystems; reactions are grouped by the subsystem or pathway that their identifiers have in BiGG, VMH, KEGG or MetaCyc, so a group may be only a fragment of its pathway.

1. 5-Amino-2-oxopentanoate:2-oxoglutarate aminotransferase, EC 2.6.1.9
   2-Oxoglutarate + L-histidinol-phosphate ⇌ L-Glutamate + imidazole acetol-phosphate  (cytosol_0)
   Genes: fig|287.6647.peg.1942 and fig|287.6647.peg.5325

2. N-Formyl-L-glutamate amidohydrolase, EC 3.5.1.68
   H2O + N-Formyl-L-glutamate ⇌ L-Glutamate + Formate  (cytosol_0)
   Genes: fig|287.6647.peg.6018

3. N-Formimino-L-glutamate formiminohydrolase, EC 3.5.3.8
   L-Glutamate + Formamide → H2O + N-Formimino-L-glutamate  (cytosol_0)
   Genes: fig|287.6647.peg.1932 or fig|287.6647.peg.5770

4. N-Formimino-L-glutamate iminohydrolase, EC 3.5.3.13
   H2O + N-Formimino-L-glutamate ⇌ NH3 + N-Formyl-L-glutamate  (cytosol_0)
   Genes: fig|287.6647.peg.6049

5. 5-Formiminotetrahydrofolate:L-glutamate N-formiminotransferase, EC 2.1.2.5
   L-Glutamate + 5-Formiminotetrahydrofolate ⇌ Tetrahydrofolate + N-Formimino-L-glutamate  (cytosol_0)
   Genes: fig|287.6647.peg.18

6. N-Formyl-L-aspartate amidohydrolase, EC 3.5.1.15, 3.5.1.8
   H2O + N-Formyl-L-aspartate ⇌ L-Aspartate + Formate  (cytosol_0)
   Genes: fig|287.6647.peg.5836

7. 1 5 phospho D ribosyl ATP diphosphate phospho alpha D ribosyl transferase, EC 2.4.2.17
   ATP + PRPP → PPi + H+ + Phosphoribosyl-ATP  (cytosol_0)
   Genes: unknown gene and fig|287.6647.peg.5858

8. Phosphoribosyl-ATP pyrophosphohydrolase, EC 3.6.1.31
   H2O + Phosphoribosyl-ATP → PPi + 2 H+ + Phosphoribosyl-AMP  (cytosol_0)
   Genes: fig|287.6647.peg.5993 and fig|287.6647.peg.5992

9. 1-(5-phospho-D-ribosyl)-AMP 1,6-hydrolase, EC 3.5.4.19
   H2O + Phosphoribosyl-AMP ⇌ phosphoribosylformiminoaicar-phosphate  (cytosol_0)
   Genes: (fig|287.6647.peg.5992 and fig|287.6647.peg.5993) or fig|287.6647.peg.4497

10. N 5 Phospho D ribosylformimino 5 amino 1 5 phospho D ribosyl 4 imidazolecarboxamide ketol isomerase, EC 5.3.1.16
   H+ + phosphoribosylformiminoaicar-phosphate ⇌ phosphoribulosylformimino-AICAR-phosphate  (cytosol_0)
   Genes: fig|287.6647.peg.6085

11. Imidazole-glycerol-3-phosphate synthase, EC 2.4.2.-, 4.1.3.-, 4.3.2.10
   L-Glutamine + phosphoribulosylformimino-AICAR-phosphate → L-Glutamate + 2 H+ + D-erythro-imidazol-glycerol-phosphate + AICAR  (cytosol_0)
   Genes: fig|287.6647.peg.6084 and unknown gene

12. D-erythro-1-(Imidazol-4-yl)glycerol 3-phosphate hydro-lyase, EC 4.2.1.19
   D-erythro-imidazol-glycerol-phosphate → H2O + imidazole acetol-phosphate  (cytosol_0)
   Genes: fig|287.6647.peg.6088 or fig|287.6647.peg.462

13. L-Histidinol-phosphate phosphohydrolase, EC 3.1.3.15
   H2O + L-histidinol-phosphate → Phosphate + L-Histidinol  (cytosol_0)
   Genes: fig|287.6647.peg.6

14. L-Histidinol:NAD+ oxidoreductase, EC 1.1.1.23
   NAD + L-Histidinol ⇌ NADH + H+ + L-Histidinal  (cytosol_0)
   Genes: fig|287.6647.peg.5326 or fig|287.6647.peg.5326

15. L-Histidinal:NAD+ oxidoreductase, EC 1.1.1.23
   H2O + NAD + L-Histidinal → NADH + 2 H+ + L-Histidine  (cytosol_0)
   Genes: fig|287.6647.peg.5326 or fig|287.6647.peg.5326

16. L histidine ammonia lyase urocanate forming, EC 4.3.1.3
   L-Histidine → NH3 + Urocanate  (cytosol_0)
   Genes: fig|287.6647.peg.6020 or fig|287.6647.peg.6025

17. 4,5-Dihydro-4-oxo-5-imidazolepropanoate hydro-lyase, EC 4.2.1.49
   H+ + 4-Imidazolone-5-propanoate ⇌ H2O + Urocanate  (cytosol_0)
   Genes: fig|287.6647.peg.6027

18. L histidine carboxy lyase histamine forming, EC 4.1.1.22, 4.1.1.28
   H+ + L-Histidine ⇌ CO2 + Histamine  (cytosol_0)
   Genes: fig|287.6647.peg.1396

19. 4-imidazolone-5-propanoate amidohydrolase, EC 3.5.2.7
   H2O + H+ + 4-Imidazolone-5-propanoate → N-Formimino-L-glutamate  (cytosol_0)
   Genes: fig|287.6647.peg.6019

20. Imidazole acetaldehyde:NAD+ oxidoreductase, EC 1.2.1.3
   H2O + NAD + Imidazole acetaldehyde → NADH + 2 H+ + 4-Imidazoleacetate  (cytosol_0)
   Genes: fig|287.6647.peg.1014 or fig|287.6647.peg.832 or fig|287.6647.peg.3633 or fig|287.6647.peg.427 or fig|287.6647.peg.3484 or fig|287.6647.peg.1587 or fig|287.6647.peg.242 or fig|287.6647.peg.6348

Genes: fig|287.6647.peg.1942, fig|287.6647.peg.5325, fig|287.6647.peg.6020, fig|287.6647.peg.6025, fig|287.6647.peg.6049, fig|287.6647.peg.5858, fig|287.6647.peg.6, fig|287.6647.peg.5326, fig|287.6647.peg.6018, fig|287.6647.peg.5992, fig|287.6647.peg.5993, fig|287.6647.peg.4497, fig|287.6647.peg.6085, fig|287.6647.peg.6019, fig|287.6647.peg.5836, fig|287.6647.peg.6084, fig|287.6647.peg.1014, fig|287.6647.peg.832, fig|287.6647.peg.3633, fig|287.6647.peg.427, fig|287.6647.peg.3484, fig|287.6647.peg.1587, fig|287.6647.peg.242, fig|287.6647.peg.6348, fig|287.6647.peg.1932, fig|287.6647.peg.5770, fig|287.6647.peg.6027, fig|287.6647.peg.1396, fig|287.6647.peg.6088, fig|287.6647.peg.462, fig|287.6647.peg.18